A KEGG organism pathway
Organism: Serratia sp. AS13 (Prokaryotes > Bacteria > Enterobacteria > Serratia)
Genes are placed on KEGG's reference pathway by orthology. The organism may not use every step.

Reactions
1D-myo-Inositol 3-phosphate => myo-Inositol. 1D-myo-Inositol 3-phosphate + H2O <=> myo-Inositol + Orthophosphate (R01187, EC 3.1.3.25). Catalysed by myo-inositol-1(or 4)-monophosphatase: SerAS13_3207, SerAS13_3835.
1-Phosphatidyl-D-myo-inositol => Inositol 1-phosphate. 1-Phosphatidyl-D-myo-inositol + H2O <=> Inositol 1-phosphate + 1,2-Diacyl-sn-glycerol (R03332, EC 3.1.4.3). Catalysed by phospholipase C: SerAS13_4332.
Inositol 1-phosphate => myo-Inositol. Inositol 1-phosphate + H2O <=> myo-Inositol + Orthophosphate (R01185, EC 3.1.3.25). Catalysed by myo-inositol-1(or 4)-monophosphatase: SerAS13_3207, SerAS13_3835.
myo-Inositol <=> 2,4,6/3,5-Pentahydroxycyclohexanone. myo-Inositol + NAD+ <=> 2,4,6/3,5-Pentahydroxycyclohexanone + NADH + H+ (R01183, EC 1.1.1.18). Catalysed by myo-inositol 2-dehydrogenase / D-chiro-inositol 1-dehydrogenase: SerAS13_2367, SerAS13_4751.
2,4,6/3,5-Pentahydroxycyclohexanone <=> 3D-3,5/4-Trihydroxycyclohexane-1,2-dione. 2,4,6/3,5-Pentahydroxycyclohexanone <=> 3D-3,5/4-Trihydroxycyclohexane-1,2-dione + H2O (R02782, EC 4.2.1.44). Catalysed by inosose dehydratase: SerAS13_1992, SerAS13_4749.
3D-3,5/4-Trihydroxycyclohexane-1,2-dione => 5-Deoxy-D-glucuronate. 3D-3,5/4-Trihydroxycyclohexane-1,2-dione + H2O <=> 5-Deoxy-D-glucuronate (R08603, EC 3.7.1.22). Catalysed by 3D-(3,5/4)-trihydroxycyclohexane-1,2-dione acylhydrolase (decyclizing): SerAS13_4752.
5-Deoxy-D-glucuronate <=> 2-Deoxy-5-keto-D-gluconic acid (R08503, EC 5.3.1.30). Catalysed by 5-deoxy-glucuronate isomerase: SerAS13_4757.
2-Deoxy-5-keto-D-gluconic acid => 2-Deoxy-5-keto-D-gluconic acid 6-phosphate. 2-Deoxy-5-keto-D-gluconic acid + ATP <=> 2-Deoxy-5-keto-D-gluconic acid 6-phosphate + ADP (R05661, EC 2.7.1.92). Catalysed by 5-dehydro-2-deoxygluconokinase: SerAS13_4753.
3-Oxopropanoate => Acetyl-CoA. 3-Oxopropanoate + CoA + NAD+ <=> Acetyl-CoA + CO2 + NADH + H+ (R00705, EC 1.2.1.18, 1.2.1.27). Catalysed by malonate-semialdehyde dehydrogenase (acetylating) / methylmalonate-semialdehyde dehydrogenase: SerAS13_4758.
3-Oxopropanoate => Acetyl-CoA. 3-Oxopropanoate + CoA + NADP+ <=> Acetyl-CoA + CO2 + NADPH + H+ (R00706, EC 1.2.1.18). Catalysed by malonate-semialdehyde dehydrogenase (acetylating) / methylmalonate-semialdehyde dehydrogenase: SerAS13_4758.
Glycerone phosphate => D-Glyceraldehyde 3-phosphate. D-Glyceraldehyde 3-phosphate <=> Glycerone phosphate (R01015, EC 5.3.1.1). Catalysed by triosephosphate isomerase (TIM): SerAS13_4902.
myo-Inositol 4-phosphate => myo-Inositol. myo-Inositol 4-phosphate + H2O <=> myo-Inositol + Orthophosphate (R01186, EC 3.1.3.25). Catalysed by myo-inositol-1(or 4)-monophosphatase: SerAS13_3207, SerAS13_3835.
1D-chiro-Inositol <=> 1-Keto-D-chiro-inositol. 1D-chiro-Inositol + NAD+ <=> 1-Keto-D-chiro-inositol + NADH + H+ (R09951, EC 1.1.1.369). Catalysed by myo-inositol 2-dehydrogenase / D-chiro-inositol 1-dehydrogenase: SerAS13_2367, SerAS13_4751.
1-Keto-D-chiro-inositol <=> 2,4,6/3,5-Pentahydroxycyclohexanone (R09952, EC 5.3.99.11). Catalysed by 2-keto-myo-inositol isomerase: SerAS13_4760.

The pathway described above: Inositol phosphate metabolism - Serratia sp. AS13
KEGG pathway sra00562
Class: Metabolism > Carbohydrate metabolism
